One subsystem of 997873.77 (emmamglass/PATHGENN), a genome-scale metabolic model of Bacteroides caccae CL03T12C61: 11 reactions and 14 genes.
The model file names no subsystems; reactions are grouped by the subsystem or pathway that their identifiers have in BiGG, VMH, KEGG or MetaCyc, so a group may be only a fragment of its pathway.
Gene identifiers with a prefix, such as bcac:CGC64_09915, appear to be sequence matches in KEGG and can belong to other species.

1. Phosphoribosyladenosine Triphosphate:Pyrophosphate Phosphoribosyltransferase, EC 2.4.2.17
   ATP + PRPP -> Phosphoribosyl-ATP + PPi + H+  (cytosol)
   Genes: bcac:CGC64_09915

2. Phosphoribosyl-Atp Pyrophosphatase, EC 3.6.1.31
   H2O + Phosphoribosyl-ATP -> Phosphoribosyl-AMP + PPi + 2 H+  (cytosol)
   Genes: bcac:CGC64_15130

3. 1-(5-phospho-D-ribosyl)-AMP 1,6-hydrolase, EC 3.5.4.19
   H2O + Phosphoribosyl-AMP <-> phosphoribosylformiminoaicar-phosphate  (cytosol)
   Genes: bcac:CGC64_15130

4. 1-(5-Phosphoribosyl)-5-[(5-Phosphoribosylamino)Methylideneamino]Imidazole-4-Carboxamide Ketol-Isomerase, EC 5.3.1.16
   phosphoribosylformiminoaicar-phosphate <-> phosphoribulosylformimino-AICAR-phosphate  (cytosol)
   Genes: bcac:CGC64_15140

5. GLUTAMIDOTRANS-RXN, EC 2.4.2.-, 4.1.3.-, 4.3.2.10
   L-Glutamine + phosphoribulosylformimino-AICAR-phosphate -> D-erythro-imidazol-glycerol-phosphate + AICAR + L-Glutamate + H+  (cytosol)
   Genes: bcac:CGC64_15145 or bcac:CGC64_15135 or rsy:RSUY_05230

6. 5-Amino-2-oxopentanoate:2-oxoglutarate aminotransferase, EC 2.6.1.9
   imidazole acetol-phosphate + L-Glutamate <-> L-histidinol-phosphate + 2-Oxoglutarate  (cytosol)
   Genes: bcac:CGC64_04410 or bcac:CGC64_09925

7. HISTIDPHOS-RXN, EC 3.1.3.15
   H2O + L-histidinol-phosphate -> L-Histidinol + Phosphate  (cytosol)
   Genes: bcac:CGC64_15720 or bcac:CGC64_09930 or bcac:CGC64_07625

8. Histidinol dehydrogenase, EC 1.1.1.23
   NAD + L-Histidinol <-> NADH + H+ + L-Histidinal  (cytosol)
   Genes: tpi:TREPR_3204 or bcac:CGC64_09920

9. Histidinal dehydrogenase, EC 1.1.1.23
   L-Histidinal + H2O + NAD <-> NADH + 2 H+ + L-Histidine  (cytosol)
   Genes: tpi:TREPR_3204 or bcac:CGC64_09920

10. L-Histidine Ammonia-Lyase (Urocanate-Forming), EC 4.3.1.3
   L-Histidine -> Urocanate + NH3  (cytosol)
   Genes: bth:BT_2690

11. D-erythro-1-(Imidazol-4-yl)glycerol 3-phosphate hydro-lyase, EC 4.2.1.19
   D-erythro-imidazol-glycerol-phosphate -> H2O + imidazole acetol-phosphate  (cytosol)
   Genes: bcac:CGC64_09930

Subsystem: Histidine metabolism